One subsystem of SRR9275399.asm1 (Gibbons-Lab/2021_microbiome_course_data), a genome-scale metabolic model of an organism or community that the file does not name: 30 reactions and 16 genes.
The model file names no subsystems; reactions are grouped by the subsystem or pathway that their identifiers have in BiGG, VMH, KEGG or MetaCyc, so a group may be only a fragment of its pathway.

reaction | equation | compartment | EC | gene rule | PMID
D-alanine-D-alanine dipeptidase | D-Alanyl-D-alanine + H2O => 2 D-Alanine | cytosol | 3.4.13.22 | k79_269_7 | -
D alanine D alanine dipeptidase | D-Alanyl-D-alanine + H2O => 2 D-Alanine | periplasm | 3.4.13.22 | k79_95_21 | -
L-alanyl-gamma-glutamate epimerase | L-alanine-D-glutamate <=> L-alanine-L-glutamate | cytosol | 5.1.1.20 | - | -
L-alanyl-gamma-L-glutamate peptidase | L-alanine-L-glutamate + H2O => L-Alanine + L-Glutamate | cytosol | 3.4.13.18 | k79_317_118 | -
Murein D,D-endopeptidase (murein5px4p) (periplasm) | H2O + Two disacharide linked murein units, pentapeptide crosslinked tetrapeptide (A2pm->D-ala) (middle of chain) => Two linked disacharide pentapeptide and tetrapeptide murein units (uncrosslinked, middle of chain) | periplasm | - | k79_303_8 or k79_317_97 | -
Murein D,D-endopeptidase (murein4px4px4p) (periplasm) | H2O + Three disacharide linked murein units (tetrapeptide crosslinked tetrapeptide (A2pm->D-ala) & tetrapeptide corsslinked tetrapeptide (A2pm->D-ala)) (middle of chain) => Three disacharide linked murein units (tetrapeptide crosslinked tetrapeptide (A2pm->D-ala), one uncrosslinked tetrapaptide) (middle of chain) | periplasm | - | k79_303_8 or k79_317_97 | -
Murein lytic transglycosylase (murein4px4p4p) (periplasm) | Three disacharide linked murein units (tetrapeptide crosslinked tetrapeptide (A2pm->D-ala), one uncrosslinked tetrapaptide) (middle of chain) => N-Acetyl-D-glucosamine(anhydrous)N-Acetylmuramyl-tetrapeptide + Two disacharide linked murein units, tetrapeptide corsslinked tetrapeptide (A2pm->D-ala) (middle of chain) | periplasm | - | k79_223_51 or k79_226_25 or k79_317_100 | -
N-Acetyl-D-glucosamine(anhydrous)N-Acetylmuramyl-tetrapeptide amidase (periplasm) | N-Acetyl-D-glucosamine(anhydrous)N-Acetylmuramyl-tetrapeptide + H2O => L-alanine-D-glutamate-meso-2,6-diaminoheptanedioate-D-alanine + N-Acetyl-D-glucosamine(anhydrous)N-Acetylmuramic acid | periplasm | - | k79_46_32 | -
Tetrapeptide L,D-carboxypeptidase (periplasm) | L-alanine-D-glutamate-meso-2,6-diaminoheptanedioate-D-alanine + H2O => L-alanine-D-glutamate-meso-2,6-diaminoheptanedioate + D-Alanine | periplasm | - | k79_303_8 | -
N-Acetyl-D-glucosamine(anhydrous)N-Acetylmuramyl-tetrapeptide L,D-carboxypeptidase (periplasmic) | N-Acetyl-D-glucosamine(anhydrous)N-Acetylmuramyl-tetrapeptide + H2O => D-Alanine + N-Acetyl-D-glucosamine(anhydrous)N-Acetylmuramyl-tripeptide | periplasm | - | k79_303_8 | -
N-Acetyl-D-glucosamine(anhydrous)N-Acetylmuramyl-tripeptide amidase (periplasm) | N-Acetyl-D-glucosamine(anhydrous)N-Acetylmuramyl-tripeptide + H2O => L-alanine-D-glutamate-meso-2,6-diaminoheptanedioate + N-Acetyl-D-glucosamine(anhydrous)N-Acetylmuramic acid | periplasm | - | k79_46_32 | -
GlcNAc-anhMurNAc tripeptide transport in via proton symport (periplasm) | N-Acetyl-D-glucosamine(anhydrous)N-Acetylmuramyl-tripeptide [periplasm] + H+ [periplasm] => N-Acetyl-D-glucosamine(anhydrous)N-Acetylmuramyl-tripeptide [cytosol] + H+ [cytosol] | several | - | - | -
N-Acetyl-D-glucosamine(anhydrous)N-Acetylmuramyl-tripeptide amidase | N-Acetyl-D-glucosamine(anhydrous)N-Acetylmuramyl-tripeptide + H2O => L-alanine-D-glutamate-meso-2,6-diaminoheptanedioate + N-Acetyl-D-glucosamine(anhydrous)N-Acetylmuramic acid | cytosol | - | k79_46_32 | -
UDP-N-acetylmuramate:L-alanyl-gamma-D-glutamyl-meso-diaminopimelate ligase | L-alanine-D-glutamate-meso-2,6-diaminoheptanedioate + ATP + UDP-N-acetylmuramate => ADP + H+ + Phosphate + UDP-N-acetylmuramoyl-L-alanyl-D-gamma-glutamyl-meso-2,6-diaminopimelate | cytosol | - | k79_219_72 | -
N-Acetyl-D-glucosamine(anhydrous)N-Acetylmuramyl beta -1,4-N-acetylglucosaminidase | N-Acetyl-D-glucosamine(anhydrous)N-Acetylmuramic acid + H2O => N-Acetyl-D-glucosamine + 1,6-anhydrous-N-Acetylmuramate | cytosol | - | k79_266_31 or k79_269_58 | -
N-acetylglucosamine kinase | N-Acetyl-D-glucosamine + ATP => N-Acetyl-D-glucosamine 6-phosphate + ADP + H+ | cytosol | 2.7.1.59 | k79_91_139 | -
1,6-anhydrous-N-Acetylmuramate kinase | 1,6-anhydrous-N-Acetylmuramate + ATP + H2O => N-acetylmuramate 6-phosphate + ADP + H+ | cytosol | - | k79_91_201 | -
N-Acetyl-D-glucosamine(anhydrous)N-Acetylmuramyl-tripeptide beta -1,4-N-acetylglucosaminidase | N-Acetyl-D-glucosamine(anhydrous)N-Acetylmuramyl-tripeptide + H2O => N-Acetyl-D-glucosamine + 1,6-anhydrous-N-Acetylmuramyl-tripeptide | cytosol | - | k79_266_31 or k79_269_58 | -
Anhydrous-N-Acetylmuramyl-tripeptide amidase | 1,6-anhydrous-N-Acetylmuramyl-tripeptide + H2O => L-alanine-D-glutamate-meso-2,6-diaminoheptanedioate + 1,6-anhydrous-N-Acetylmuramate | cytosol | - | k79_46_32 | -
GlcNAc-anhMurNAc tetrapeptide transport in via proton symport (periplasm) | N-Acetyl-D-glucosamine(anhydrous)N-Acetylmuramyl-tetrapeptide [periplasm] + H+ [periplasm] => N-Acetyl-D-glucosamine(anhydrous)N-Acetylmuramyl-tetrapeptide [cytosol] + H+ [cytosol] | several | - | - | -
N-Acetyl-D-glucosamine(anhydrous)N-Acetylmuramyl-tetrapeptide amidase | N-Acetyl-D-glucosamine(anhydrous)N-Acetylmuramyl-tetrapeptide + H2O => L-alanine-D-glutamate-meso-2,6-diaminoheptanedioate-D-alanine + N-Acetyl-D-glucosamine(anhydrous)N-Acetylmuramic acid | cytosol | - | k79_46_32 | -
UDP-N-acetylmuramate:L-alanyl-gamma-D-glutamyl-meso-diaminopimelate-D-alanine ligase | L-alanine-D-glutamate-meso-2,6-diaminoheptanedioate-D-alanine + ATP + UDP-N-acetylmuramate => ADP + H+ + Phosphate + UDP-N-acetylmuramoyl-L-alanyl-D-gamma-glutamyl-meso-2,6-diaminopimelate-D-alanine | cytosol | - | k79_219_72 | -
UDP-N-acetylmuramoyl-L-alanyl-D-gamma-glutamyl-meso-2,6-diaminopimelate-D-alanine L,D-carboxypeptidase | H2O + UDP-N-acetylmuramoyl-L-alanyl-D-gamma-glutamyl-meso-2,6-diaminopimelate-D-alanine => D-Alanine + UDP-N-acetylmuramoyl-L-alanyl-D-gamma-glutamyl-meso-2,6-diaminopimelate | cytosol | - | - | -
N-Acetyl-D-glucosamine(anhydrous)N-Acetylmuramyl-tetrapeptide beta -1,4-N-acetylglucosaminidase | N-Acetyl-D-glucosamine(anhydrous)N-Acetylmuramyl-tetrapeptide + H2O => N-Acetyl-D-glucosamine + 1,6-anhydrous-N-Acetylmuramyl-tetrapeptide | cytosol | - | k79_266_31 or k79_269_58 | -
Anhydrous-N-Acetylmuramyl-tetrapeptide amidase | 1,6-anhydrous-N-Acetylmuramyl-tetrapeptide + H2O => L-alanine-D-glutamate-meso-2,6-diaminoheptanedioate-D-alanine + 1,6-anhydrous-N-Acetylmuramate | cytosol | - | k79_46_32 | -
Murein D,D-endopeptidase (murein4px4p) (periplasm) | H2O + Two disacharide linked murein units, tetrapeptide corsslinked tetrapeptide (A2pm->D-ala) (middle of chain) => Two linked disacharide tetrapeptide murein units (uncrosslinked, middle of chain) | periplasm | - | k79_303_8 or k79_317_97 | -
Murein lytic transglycosylase (murein4p4p) (periplasm) | Two linked disacharide tetrapeptide murein units (uncrosslinked, middle of chain) => 2 N-Acetyl-D-glucosamine(anhydrous)N-Acetylmuramyl-tetrapeptide | periplasm | - | k79_223_51 or k79_226_25 or k79_317_100 | -
Murein L,D-endopeptidase (murein5px3p) (periplasm) | H2O + Two disacharide linked murein units, pentapeptide corsslinked tripeptide (A2pm->A2pm) (middle of chain) => Two linked disacharide pentapeptide and tripeptide murein units (uncrosslinked, middle of chain) | periplasm | - | k79_194_21 or k79_274_1 or k79_317_97 | -
Murein lytic transglycosylase (murein4p3p) (periplasm) | Two linked disacharide tetrapeptide and tripeptide murein units (uncrosslinked, middle of chain) => N-Acetyl-D-glucosamine(anhydrous)N-Acetylmuramyl-tripeptide + N-Acetyl-D-glucosamine(anhydrous)N-Acetylmuramyl-tetrapeptide | periplasm | - | k79_223_51 or k79_226_25 or k79_317_100 | -
Murein lytic transglycosylase (murein3p3p) (periplasm) | Two linked disacharide tripeptide murein units (uncrosslinked, middle of chain) => 2 N-Acetyl-D-glucosamine(anhydrous)N-Acetylmuramyl-tripeptide | periplasm | - | k79_223_51 or k79_226_25 or k79_317_100 | -

Genes: k79_303_8, k79_91_139, k79_46_32, k79_266_31, k79_269_58, k79_269_7, k79_95_21, k79_91_201, k79_317_118, k79_317_97, k79_194_21, k79_274_1, k79_223_51, k79_226_25, k79_317_100, k79_219_72

Subsystem: Murein Recycling